One subsystem of AGORA2 Escherichia coli 5 0588, a genome-scale metabolic model of Escherichia coli 5 0588, version 2.01: 6 reactions and 7 genes.

1. 4 hydroxybenzoate carboxy lyase phenol forming
   4-hydroxybenzoate + H+ ⇌ CO2 + Phenol  (cytosol)
   Genes: EC50588_RS05740
   MetaNetX MNXR7063

2. 4-Nitrophenyl phosphate phosphohydrolase, EC 3.1.3.1, 3.1.3.2, 3.1.3.41
   4-nitrophenyl phosphate(2-) + H2O → H+ + phosphate + 4-Hydroxynitrobenzene, p-Nitrophenol  (cytosol)
   Genes: (EC50588_RS02900 or WP_001351506.1) or WP_000114267.1
   MetaNetX MNXR6332

3. ATP:anthranilate N-adenylyltransferase
   anthranilate + ATP ⇌ N-Adenylylanthranilate + Diphosphate  (cytosol)
   Genes: EC50588_RS03870

4. 4-aminobenzoate,NADPH:oxygen oxidoreductase (1-hydroxylating, decarboxylating)
   4-Aminobenzoate + 2 H+ + NADPH + O2 → 4-Aminophenol + CO2 + H2O + NADP+  (cytosol)
   Genes: EC50588_RS04940

5. 4-aminobenzoate,NADH:oxygen oxidoreductase (1-hydroxylating, decarboxylating)
   4-Aminobenzoate + 2 H+ + NADH + O2 → 4-Aminophenol + CO2 + H2O + NAD+  (cytosol)
   Genes: EC50588_RS04940

6. Acylamide aminohydrolase, EC 3.5.1.4
   Benzamide + H2O → benzoate + Ammonium  (cytosol)
   Genes: EC50588_RS03480
   MetaNetX MNXR93869

Genes: EC50588_RS05740, EC50588_RS02900, WP_001351506.1, WP_000114267.1, EC50588_RS03870, EC50588_RS04940, EC50588_RS03480

Subsystem: Aminobenzoate degradation